biotin-carboxyl carrier protein assembly in an organism or community that the file does not name
Subsystem of CAG-269_sp904419495 (ParkinsonLab/Chicken_microbiome), a genome-scale metabolic model of an organism or community that the file does not name. It holds 3 reactions and 3 genes.

1. Acetyl-CoA carbon-dioxide ligase, EC 2.1.3.15
   Acetyl-CoA + carboxybiotin → Malonyl-CoA + BIOT  (cytosol)
   Genes: k141_761_5039_5821 and k141_761_4082_4912

2. biotin-carboxyl-carrier-protein:carbon-dioxide ligase (ADP-forming), EC 6.3.4.14
   ATP + H2CO3 + Holo-[carboxylase] → Phosphate + H+ + ADP + Carboxybiotin-carboxyl-carrier protein  (cytosol)
   Genes: k141_761_2385_3725

3. Acetyl-CoA:carbon-dioxide ligase (ADP-forming), EC 2.1.3.15
   Acetyl-CoA + Carboxybiotin-carboxyl-carrier protein → Malonyl-CoA + Holo-[carboxylase]  (cytosol)
   Genes: k141_761_5039_5821 and k141_761_4082_4912

Genes: k141_761_5039_5821, k141_761_4082_4912, k141_761_2385_3725